AGORA2 Blautia nov ERR1022295: Glycerophospholipid metabolism (part 1 of 2)
Organism: Blautia nov ERR1022295
165 reactions and 22 genes.

reaction | equation | compartment | EC | gene rule | PMID
AIHPDCOATA: 14-methyl-hexa-decanoyl-ACP[acyl-carrier-protein] transferase | 14-methyl-hexa-decanoyl-ACP + CoA <-> acyl carrier protein + fa12coa,Anteiso-C17:0 CoA Anteisoheptadecanoyl-CoA | cytosol | 2.3.1.180 | ERR1022295.contigs.RAST.CDS.1122 | -
2MBCOATA: 2-methylbutanoyl-CoA[acyl-carrier-protein] transferase | 2-methylbutanoyl-CoA(4-) + acyl carrier protein <-> 2-methylbutanoyl-ACP,2-methylbutyryl-ACP + CoA | cytosol | 2.3.1.180 | ERR1022295.contigs.RAST.CDS.1122 | -
AIPDCOATA: 12-methyl-tetra-decanoyl-ACP[acyl-carrier-protein] transferase | 12-methyl-tetra-decanoyl-ACP + CoA <-> acyl carrier protein + fa4coa,Anteiso-C15:0 CoA Anteisopentadecanoyl-CoA | cytosol | 2.3.1.180 | ERR1022295.contigs.RAST.CDS.1122 | -
IBCOATA: 2-methylpropionyl-CoA[acyl-carrier-protein] transferase | acyl carrier protein + isobutyryl-CoA(4-) <-> 2-methylpropionyl-ACP,isobutyryl-ACP + CoA | cytosol | 2.3.1.180 | ERR1022295.contigs.RAST.CDS.1122 | -
IHDCOATA: 14-methyl-pentadecanoyl-ACP[acyl-carrier-protein] transferase | 14-methyl-pentadecanoyl-ACP + CoA <-> acyl carrier protein + fa6coa,Iso-C16:0 CoA Isohexadecanoyl-CoA | cytosol | 2.3.1.180 | ERR1022295.contigs.RAST.CDS.1122 | -
IHPDCOATA: 15-methyl-hexa-decanoyl-ACP[acyl-carrier-protein] transferase | 15-methyl-hexa-decanoyl-ACP + CoA <-> acyl carrier protein + fa11coa, Iso-C17:0 CoA Isoheptadecanoyl-CoA | cytosol | 2.3.1.180 | ERR1022295.contigs.RAST.CDS.1122 | -
IPDCOATA: 13-methyl-tetra-decanoyl-ACP[acyl-carrier-protein] transferase | 13-methyl-tetra-decanoyl-ACP + CoA <-> acyl carrier protein + fa3coa,Iso-C15:0 CoA Isopentadecanoyl-CoA | cytosol | 2.3.1.180 | ERR1022295.contigs.RAST.CDS.1122 | -
ITDCOATA: 12-methyl-tridecanoyl-ACP[acyl-carrier-protein] transferase | 12-methyl-tridecanoyl-ACP + CoA <-> acyl carrier protein + fa1coa,Iso-C14:0 CoA Isotetradecanoyl-CoA | cytosol | 2.3.1.180 | ERR1022295.contigs.RAST.CDS.1122 | -
IVCOATA: 3-methylbutanoyl-CoA[acyl-carrier-protein] transferase | acyl carrier protein + Isovaleryl-CoA <-> 3-methylbutanoyl-ACP,isovaleryl-ACP + CoA | cytosol | 2.3.1.180 | ERR1022295.contigs.RAST.CDS.1122 | -
PMTCOATA: hexadecanoyl-ACP[acyl-carrier-protein] transferase | CoA + Palmitoyl-ACP (n-C16:0ACP) <-> acyl carrier protein + Palmitoyl-CoA (n-C16:0CoA) | cytosol | 2.3.1.180 | ERR1022295.contigs.RAST.CDS.1122 | -
STCOATA: stearyl-ACP[acyl-carrier-protein] transferase | CoA + Octadecanoyl-ACP (n-C18:0ACP) <-> acyl carrier protein + Stearoyl-CoA (n-C18:0CoA) | cytosol | 2.3.1.180 | ERR1022295.contigs.RAST.CDS.1122 | -
TDCOATA: tetradecanoyl-ACP[acyl-carrier-protein] transferase | CoA + Myristoyl-ACP (n-C14:0ACP) <-> acyl carrier protein + Tetradecanoyl-CoA (n-C14:0CoA) | cytosol | 2.3.1.180 | ERR1022295.contigs.RAST.CDS.1122 | -
ACOAAGPAT140: myristoyl-1-acylglycerol-3-phosphate O-acyltransferase | 1-tetradecanoyl-sn-glycerol 3-phosphate + Tetradecanoyl-CoA (n-C14:0CoA) -> CoA + 1,2-ditetradecanoyl-sn-glycerol 3-phosphate | cytosol | 2.3.1.51 | ERR1022295.contigs.RAST.CDS.588 or ERR1022295.contigs.RAST.CDS.402 | -
DASYN140: CDP-diacylglycerol synthetase (n-C14:0) | CTP + H+ + 1,2-ditetradecanoyl-sn-glycerol 3-phosphate -> CDP-1,2-ditetradecanoylglycerol + Diphosphate | cytosol | 2.7.7.41 | ERR1022295.contigs.RAST.CDS.1773 | -
PGSA140: Phosphatidylglycerol synthase (n-C14:0) | CDP-1,2-ditetradecanoylglycerol + Glycerol 3-phosphate -> CMP + H+ + Phosphatidylglycerophosphate (ditetradecanoyl, n-C14:0) | cytosol | 2.7.8.5 | ERR1022295.contigs.RAST.CDS.1011 or ERR1022295.contigs.RAST.CDS.169 or ERR1022295.contigs.RAST.CDS.2341 | -
PGPP140: phosphatidylglycerol phosphate phosphatase (n-C14:0) | H2O + Phosphatidylglycerophosphate (ditetradecanoyl, n-C14:0) -> Phosphatidylglycerol (ditetradecanoyl, n-C14:0) + phosphate | cytosol | 3.1.3.27 | ERR1022295.contigs.RAST.CDS.88 | -
CLPNS140: myristoyl-cardiolipin synthase | 2 Phosphatidylglycerol (ditetradecanoyl, n-C14:0) <-> cardiolipin (tetratetradecanoyl, n-C14:0) + Glycerol | cytosol | 2.7.8.- | ERR1022295.contigs.RAST.CDS.164 or ERR1022295.contigs.RAST.CDS.2354 or ERR1022295.contigs.RAST.CDS.3033 | -
CLPNS160: palmitoyl-cardiolipin synthase | 2 Phosphatidylglycerol (dihexadecanoyl, n-C16:0) <-> cardiolipin (tetrahexadecanoyl, n-C16:0) + Glycerol | cytosol | 2.7.8.- | ERR1022295.contigs.RAST.CDS.2354 or ERR1022295.contigs.RAST.CDS.164 or ERR1022295.contigs.RAST.CDS.3033 | -
CLPNS180: stearoyl-cardiolipin synthase | 2 Phosphatidylglycerol (dioctadecanoyl, n-C18:0) <-> cardiolipin (tetraoctadecanoyl, n-C18:0) + Glycerol | cytosol | 2.7.8.- | ERR1022295.contigs.RAST.CDS.3033 or ERR1022295.contigs.RAST.CDS.164 or ERR1022295.contigs.RAST.CDS.2354 | -
CLPNSAI15: anteisopentadecanoyl-cardiolipin synthase | 2 Phosphatidylglycerol (12-methyl-tetradecanoyl, anteiso-C15) <-> cardiolipin (12-methyl-tetradecanoyl, anteiso-C15) + Glycerol | cytosol | 2.7.8.- | ERR1022295.contigs.RAST.CDS.3033 or ERR1022295.contigs.RAST.CDS.2354 or ERR1022295.contigs.RAST.CDS.164 | -
CLPNSAI17: anteisoheptadecanoyl-cardiolipin synthase | 2 Phosphatidylglycerol (14-methyl-hexadecanoyl, anteiso-C17) <-> cardiolipin (14-methyl-hexadecanoyl, anteiso-C17) + Glycerol | cytosol | 2.7.8.- | ERR1022295.contigs.RAST.CDS.3033 or ERR1022295.contigs.RAST.CDS.2354 or ERR1022295.contigs.RAST.CDS.164 | -
CLPNSI14: isotetradecanoyl-cardiolipin synthase | 2 Phosphatidylglycerol (12-methyltridecanoyl, iso-C14) <-> cardiolipin (12-methyl-tridecanoyl, iso-C14) + Glycerol | cytosol | 2.7.8.- | ERR1022295.contigs.RAST.CDS.2354 or ERR1022295.contigs.RAST.CDS.164 or ERR1022295.contigs.RAST.CDS.3033 | -
CLPNSI15: isopentadecanoyl-cardiolipin synthase | 2 Phosphatidylglycerol (13-methyltetradecanoyl, iso-C15) <-> cardiolipin (13-methyl-tetradecanoyl, iso-C15) + Glycerol | cytosol | 2.7.8.- | ERR1022295.contigs.RAST.CDS.164 or ERR1022295.contigs.RAST.CDS.2354 or ERR1022295.contigs.RAST.CDS.3033 | -
CLPNSI16: isohexadecanoyl-cardiolipin synthase | 2 Phosphatidylglycerol (14-methylpentadecanoyl, iso-C16) <-> cardiolipin (14-methyl-pentadecanoyl, iso-C16) + Glycerol | cytosol | 2.7.8.- | ERR1022295.contigs.RAST.CDS.3033 or ERR1022295.contigs.RAST.CDS.164 or ERR1022295.contigs.RAST.CDS.2354 | -
CLPNSI17: isoheptadecanoyl-cardiolipin synthase | 2 Phosphatidylglycerol (15-methyl-hexadecanoyl, iso-C17) <-> cardiolipin (15-methyl-hexadecanoyl, iso-C17) + Glycerol | cytosol | 2.7.8.- | ERR1022295.contigs.RAST.CDS.164 or ERR1022295.contigs.RAST.CDS.2354 or ERR1022295.contigs.RAST.CDS.3033 | -
GLYCDx: Glycerol dehydrogenase | Glycerol + NAD+ -> glycerone + H+ + NADH | cytosol | 1.1.1.6 | ERR1022295.contigs.RAST.CDS.870 | -
GLYK: Glycerol Kinase | ATP + Glycerol -> ADP + Glycerol 3-phosphate + H+ | cytosol | 2.7.1.30 | ERR1022295.contigs.RAST.CDS.2195 | -
G3PAT120: glycerol-3-phosphate acyltransferase (C12:0) | Dodecanoyl-ACP (n-C12:0ACP) + Glycerol 3-phosphate -> 1-acyl-sn-glycerol 3-phosphate(2-) + acyl carrier protein | cytosol | 2.3.1.15 | ERR1022295.contigs.RAST.CDS.1836 and ERR1022295.contigs.RAST.CDS.2290 | -
AGPAT120: 1-tetradecanoyl-sn-glycerol 3-phosphate O-acyltransferase (n-C12:0) | 1-acyl-sn-glycerol 3-phosphate(2-) + Dodecanoyl-ACP (n-C12:0ACP) -> acyl carrier protein + 1,2-didodecanoyl-sn-glycerol 3-phosphate | cytosol | 2.3.1.51 | ERR1022295.contigs.RAST.CDS.402 or ERR1022295.contigs.RAST.CDS.588 | -
DASYN120: CDP-diacylglycerol synthetase (n-C12:0) | CTP + H+ + 1,2-didodecanoyl-sn-glycerol 3-phosphate -> CDP-1,2-didodecanoylglycerol + Diphosphate | cytosol | 2.7.7.41 | ERR1022295.contigs.RAST.CDS.1773 | -
PGSA120: Phosphatidylglycerol synthase (n-C12:0) | CDP-1,2-didodecanoylglycerol + Glycerol 3-phosphate -> CMP + H+ + Phosphatidylglycerophosphate (didodecanoyl, n-C12:0) | cytosol | 2.7.8.5 | ERR1022295.contigs.RAST.CDS.1011 or ERR1022295.contigs.RAST.CDS.169 or ERR1022295.contigs.RAST.CDS.2341 | -
PGPP120: phosphatidylglycerol phosphate phosphatase (n-C14:0) | H2O + Phosphatidylglycerophosphate (didodecanoyl, n-C12:0) -> Phosphatidylglycerol (didodecanoyl, n-C12:0) + phosphate | cytosol | 3.1.3.27 | ERR1022295.contigs.RAST.CDS.88 | -
PSSA120: Phosphatidylserine syntase (n-C12:0) | CDP-1,2-didodecanoylglycerol + L-serine -> CMP + H+ + phosphatidylserine (didodecanoyl, n-C12:0) | cytosol | 2.7.8.8 | ERR1022295.contigs.RAST.CDS.2782 | -
PSD120: Phosphatidylserine decarboxylase (n-C12:0) | H+ + phosphatidylserine (didodecanoyl, n-C12:0) -> CO2 + phosphatidylethanolamine (didodecanoyl, n-C12:0) | cytosol | 4.1.1.65 | ERR1022295.contigs.RAST.CDS.2783 | -
LPLIPAL1A120: Lysophospholipase L1 (2-acylglycerophosphotidate, n-C12:0) | 1-acyl-sn-glycerol 3-phosphate(2-) + H2O -> laurate + Glycerol 3-phosphate + H+ | cytosol | 3.1.1.5 | ERR1022295.contigs.RAST.CDS.322 or ERR1022295.contigs.RAST.CDS.677 | -
G3PAT140: glycerol-3-phosphate acyltransferase (C14:0) | Glycerol 3-phosphate + Myristoyl-ACP (n-C14:0ACP) -> 1-tetradecanoyl-sn-glycerol 3-phosphate + acyl carrier protein | cytosol | 2.3.1.15 | ERR1022295.contigs.RAST.CDS.2290 and ERR1022295.contigs.RAST.CDS.1836 | -
AGPAT140: 1-tetradecanoyl-sn-glycerol 3-phosphate O-acyltransferase (n-C14:0) | 1-tetradecanoyl-sn-glycerol 3-phosphate + Myristoyl-ACP (n-C14:0ACP) -> acyl carrier protein + 1,2-ditetradecanoyl-sn-glycerol 3-phosphate | cytosol | 2.3.1.51 | ERR1022295.contigs.RAST.CDS.588 or ERR1022295.contigs.RAST.CDS.402 | -
LPLIPAL1A140: Lysophospholipase L1 (2-acylglycerophosphotidate, n-C14:0) | 1-tetradecanoyl-sn-glycerol 3-phosphate + H2O -> Glycerol 3-phosphate + H+ + tetradecanoate (n-C14:0) | cytosol | 3.1.1.5 | ERR1022295.contigs.RAST.CDS.322 or ERR1022295.contigs.RAST.CDS.677 | -
G3PAT141: glycerol-3-phosphate acyltransferase (C14:1) | Glycerol 3-phosphate + cis-tetradec-7-enoyl-[acyl-carrier protein] (n-C14:1) -> 1-tetradec-7-enoyl-sn-glycerol 3-phosphate + acyl carrier protein | cytosol | 2.3.1.15 | ERR1022295.contigs.RAST.CDS.2290 and ERR1022295.contigs.RAST.CDS.1836 | -
AGPAT141: 1-tetradec-7-enoyl-sn-glycerol 3-phosphate O-acyltransferase (n-C14:1) | 1-tetradec-7-enoyl-sn-glycerol 3-phosphate + cis-tetradec-7-enoyl-[acyl-carrier protein] (n-C14:1) -> acyl carrier protein + 1,2-ditetradec-7-enoyl-sn-glycerol 3-phosphate | cytosol | 2.3.1.51 | ERR1022295.contigs.RAST.CDS.402 or ERR1022295.contigs.RAST.CDS.588 | -
DASYN141: CDP-diacylglycerol synthetase (n-C14:1) | CTP + H+ + 1,2-ditetradec-7-enoyl-sn-glycerol 3-phosphate -> CDP-1,2-ditetradec-7-enoylglycerol + Diphosphate | cytosol | 2.7.7.41 | ERR1022295.contigs.RAST.CDS.1773 | -
PGSA141: Phosphatidylglycerol synthase (n-C14:1) | CDP-1,2-ditetradec-7-enoylglycerol + Glycerol 3-phosphate -> CMP + H+ + Phosphatidylglycerophosphate (ditetradec-7-enoyl, n-C14:1) | cytosol | 2.7.8.5 | ERR1022295.contigs.RAST.CDS.169 or ERR1022295.contigs.RAST.CDS.2341 or ERR1022295.contigs.RAST.CDS.1011 | -
PGPP141: phosphatidylglycerol phosphate phosphatase (n-C14:1) | H2O + Phosphatidylglycerophosphate (ditetradec-7-enoyl, n-C14:1) -> Phosphatidylglycerol (ditetradec-7-enoyl, n-C14:1) + phosphate | cytosol | 3.1.3.27 | ERR1022295.contigs.RAST.CDS.88 | -
PSSA141: Phosphatidylserine syntase (n-C14:1) | CDP-1,2-ditetradec-7-enoylglycerol + L-serine -> CMP + H+ + phosphatidylserine (ditetradec-7-enoyl, n-C14:1) | cytosol | 2.7.8.8 | ERR1022295.contigs.RAST.CDS.2782 | -
PSD141: Phosphatidylserine decarboxylase (n-C14:1) | H+ + phosphatidylserine (ditetradec-7-enoyl, n-C14:1) -> CO2 + phosphatidylethanolamine (ditetradec-7-enoyl, n-C14:1) | cytosol | 4.1.1.65 | ERR1022295.contigs.RAST.CDS.2783 | -
LPLIPAL1A141: Lysophospholipase L1 (2-acylglycerophosphotidate, n-C14:1) | 1-tetradec-7-enoyl-sn-glycerol 3-phosphate + H2O -> Glycerol 3-phosphate + H+ + tetradecenoate (n-C14:1) | cytosol | 3.1.1.5 | ERR1022295.contigs.RAST.CDS.322 or ERR1022295.contigs.RAST.CDS.677 | -
G3PAT160: glycerol-3-phosphate acyltransferase (C16:0) | Glycerol 3-phosphate + Palmitoyl-ACP (n-C16:0ACP) -> 1-hexadecanoyl-sn-glycerol 3-phosphate + acyl carrier protein | cytosol | 2.3.1.15 | ERR1022295.contigs.RAST.CDS.2290 and ERR1022295.contigs.RAST.CDS.1836 | -
ACOAAGPAT160: palmitoyl-1-acylglycerol-3-phosphate O-acyltransferase | 1-hexadecanoyl-sn-glycerol 3-phosphate + Palmitoyl-CoA (n-C16:0CoA) -> CoA + 1,2-dihexadecanoyl-sn-glycerol 3-phosphate | cytosol | 2.3.1.51 | ERR1022295.contigs.RAST.CDS.402 or ERR1022295.contigs.RAST.CDS.588 | -
DASYN160: CDP-diacylglycerol synthetase (n-C16:0) | CTP + H+ + 1,2-dihexadecanoyl-sn-glycerol 3-phosphate -> CDP-1,2-dihexadecanoylglycerol + Diphosphate | cytosol | 2.7.7.41 | ERR1022295.contigs.RAST.CDS.1773 | -
PGSA160: Phosphatidylglycerol synthase (n-C16:0) | CDP-1,2-dihexadecanoylglycerol + Glycerol 3-phosphate -> CMP + H+ + Phosphatidylglycerophosphate (dihexadecanoyl, n-C16:0) | cytosol | 2.7.8.5 | ERR1022295.contigs.RAST.CDS.1011 or ERR1022295.contigs.RAST.CDS.169 or ERR1022295.contigs.RAST.CDS.2341 | -
PGPP160: phosphatidylglycerol phosphate phosphatase (n-C16:0) | H2O + Phosphatidylglycerophosphate (dihexadecanoyl, n-C16:0) -> Phosphatidylglycerol (dihexadecanoyl, n-C16:0) + phosphate | cytosol | 3.1.3.27 | ERR1022295.contigs.RAST.CDS.88 | -
PSSA160: Phosphatidylserine syntase (n-C16:0) | CDP-1,2-dihexadecanoylglycerol + L-serine -> CMP + H+ + phosphatidylserine (dihexadecanoyl, n-C16:0) | cytosol | 2.7.8.8 | ERR1022295.contigs.RAST.CDS.2782 | -
PSD160: Phosphatidylserine decarboxylase (n-C16:0) | H+ + phosphatidylserine (dihexadecanoyl, n-C16:0) -> CO2 + phosphatidylethanolamine (dihexadecanoyl, n-C16:0) | cytosol | 4.1.1.65 | ERR1022295.contigs.RAST.CDS.2783 | -
AGPAT160: 1-hexadecanoyl-sn-glycerol 3-phosphate O-acyltransferase (n-C16:0) | 1-hexadecanoyl-sn-glycerol 3-phosphate + Palmitoyl-ACP (n-C16:0ACP) -> acyl carrier protein + 1,2-dihexadecanoyl-sn-glycerol 3-phosphate | cytosol | 2.3.1.51 | ERR1022295.contigs.RAST.CDS.588 or ERR1022295.contigs.RAST.CDS.402 | -
LPLIPAL1A160: Lysophospholipase L1 (2-acylglycerophosphotidate, n-C16:0) | 1-hexadecanoyl-sn-glycerol 3-phosphate + H2O -> Glycerol 3-phosphate + H+ + Hexadecanoate (n-C16:0) | cytosol | 3.1.1.5 | ERR1022295.contigs.RAST.CDS.322 or ERR1022295.contigs.RAST.CDS.677 | -
G3PAT161: glycerol-3-phosphate acyltransferase (C16:1) | Glycerol 3-phosphate + cis-hexadec-9-enoyl-[acyl-carrier protein] (n-C16:1) -> 1-hexadec-9-enoyl-sn-glycerol 3-phosphate + acyl carrier protein | cytosol | 2.3.1.15 | ERR1022295.contigs.RAST.CDS.1836 and ERR1022295.contigs.RAST.CDS.2290 | -
AGPAT161: 1-hexadec-7-enoyl-sn-glycerol 3-phosphate O-acyltransferase (n-C16:1) | 1-hexadec-9-enoyl-sn-glycerol 3-phosphate + cis-hexadec-9-enoyl-[acyl-carrier protein] (n-C16:1) -> acyl carrier protein + 1,2-dihexadec-9-enoyl-sn-glycerol 3-phosphate | cytosol | 2.3.1.51 | ERR1022295.contigs.RAST.CDS.402 or ERR1022295.contigs.RAST.CDS.588 | -
DASYN161: CDP-diacylglycerol synthetase (n-C16:1) | CTP + H+ + 1,2-dihexadec-9-enoyl-sn-glycerol 3-phosphate -> CDP-1,2-dihexadec-9-enoylglycerol + Diphosphate | cytosol | 2.7.7.41 | ERR1022295.contigs.RAST.CDS.1773 | -
PGSA161: Phosphatidylglycerol synthase (n-C16:1) | CDP-1,2-dihexadec-9-enoylglycerol + Glycerol 3-phosphate -> CMP + H+ + Phosphatidylglycerophosphate (dihexadec-9-enoyl, n-C16:1) | cytosol | 2.7.8.5 | ERR1022295.contigs.RAST.CDS.1011 or ERR1022295.contigs.RAST.CDS.2341 or ERR1022295.contigs.RAST.CDS.169 | -
PGPP161: phosphatidylglycerol phosphate phosphatase (n-C16:1) | H2O + Phosphatidylglycerophosphate (dihexadec-9-enoyl, n-C16:1) -> Phosphatidylglycerol (dihexadec-9-enoyl, n-C16:1) + phosphate | cytosol | 3.1.3.27 | ERR1022295.contigs.RAST.CDS.88 | -
PSSA161: Phosphatidylserine syntase (n-C16:1) | CDP-1,2-dihexadec-9-enoylglycerol + L-serine -> CMP + H+ + phosphatidylserine (dihexadec-9-enoyl, n-C16:1) | cytosol | 2.7.8.8 | ERR1022295.contigs.RAST.CDS.2782 | -
PSD161: Phosphatidylserine decarboxylase (n-C16:1) | H+ + phosphatidylserine (dihexadec-9-enoyl, n-C16:1) -> CO2 + phosphatidylethanolamine (dihexadec-9enoyl, n-C16:1) | cytosol | 4.1.1.65 | ERR1022295.contigs.RAST.CDS.2783 | -
LPLIPAL1A161: Lysophospholipase L1 (2-acylglycerophosphotidate, n-C16:1) | 1-hexadec-9-enoyl-sn-glycerol 3-phosphate + H2O -> Glycerol 3-phosphate + H+ + Hexadecenoate (n-C16:1) | cytosol | 3.1.1.5 | ERR1022295.contigs.RAST.CDS.322 or ERR1022295.contigs.RAST.CDS.677 | -
G3PAT180: glycerol-3-phosphate acyltransferase (C18:0) | Glycerol 3-phosphate + Octadecanoyl-ACP (n-C18:0ACP) -> 1-octadecanoyl-sn-glycerol 3-phosphate + acyl carrier protein | cytosol | 2.3.1.15 | ERR1022295.contigs.RAST.CDS.1836 and ERR1022295.contigs.RAST.CDS.2290 | -
ACOAAGPAT180: stearoyl-1-acylglycerol-3-phosphate O-acyltransferase | 1-octadecanoyl-sn-glycerol 3-phosphate + Stearoyl-CoA (n-C18:0CoA) -> CoA + 1,2-dioctadecanoyl-sn-glycerol 3-phosphate | cytosol | 2.3.1.51 | ERR1022295.contigs.RAST.CDS.588 or ERR1022295.contigs.RAST.CDS.402 | -
DASYN180: CDP-diacylglycerol synthetase (n-C18:0) | CTP + H+ + 1,2-dioctadecanoyl-sn-glycerol 3-phosphate -> CDP-1,2-dioctadecanoylglycerol + Diphosphate | cytosol | 2.7.7.41 | ERR1022295.contigs.RAST.CDS.1773 | -
PGSA180: Phosphatidylglycerol synthase (n-C18:0) | CDP-1,2-dioctadecanoylglycerol + Glycerol 3-phosphate -> CMP + H+ + Phosphatidylglycerophosphate (dioctadecanoyl, n-C18:0) | cytosol | 2.7.8.5 | ERR1022295.contigs.RAST.CDS.169 or ERR1022295.contigs.RAST.CDS.2341 or ERR1022295.contigs.RAST.CDS.1011 | -
PGPP180: phosphatidylglycerol phosphate phosphatase (n-C18:0) | H2O + Phosphatidylglycerophosphate (dioctadecanoyl, n-C18:0) -> Phosphatidylglycerol (dioctadecanoyl, n-C18:0) + phosphate | cytosol | 3.1.3.27 | ERR1022295.contigs.RAST.CDS.88 | -
PSSA180: Phosphatidylserine syntase (n-C18:0) | CDP-1,2-dioctadecanoylglycerol + L-serine -> CMP + H+ + phosphatidylserine (dioctadecanoyl, n-C18:0) | cytosol | 2.7.8.8 | ERR1022295.contigs.RAST.CDS.2782 | -
PSD180: Phosphatidylserine decarboxylase (n-C18:0) | H+ + phosphatidylserine (dioctadecanoyl, n-C18:0) -> CO2 + phosphatidylethanolamine (dioctadecanoyl, n-C18:0) | cytosol | 4.1.1.65 | ERR1022295.contigs.RAST.CDS.2783 | -
AGPAT180: 1-octadecanoyl-sn-glycerol 3-phosphate O-acyltransferase (n-C18:0) | 1-octadecanoyl-sn-glycerol 3-phosphate + Octadecanoyl-ACP (n-C18:0ACP) -> acyl carrier protein + 1,2-dioctadecanoyl-sn-glycerol 3-phosphate | cytosol | 2.3.1.51 | ERR1022295.contigs.RAST.CDS.588 or ERR1022295.contigs.RAST.CDS.402 | -
LPLIPAL1A180: Lysophospholipase L1 (2-acylglycerophosphotidate, n-C18:0) | 1-octadecanoyl-sn-glycerol 3-phosphate + H2O -> Glycerol 3-phosphate + H+ + octadecanoate (n-C18:0) | cytosol | 3.1.1.5 | ERR1022295.contigs.RAST.CDS.322 or ERR1022295.contigs.RAST.CDS.677 | -
G3PAT181: glycerol-3-phosphate acyltransferase (C18:1) | Glycerol 3-phosphate + cis-octadec-11-enoyl-[acyl-carrier protein] (n-C18:1) -> 1-octadec-11-enoyl-sn-glycerol 3-phosphate + acyl carrier protein | cytosol | 2.3.1.15 | ERR1022295.contigs.RAST.CDS.2290 and ERR1022295.contigs.RAST.CDS.1836 | -
AGPAT181: 1-octadec-7-enoyl-sn-glycerol 3-phosphate O-acyltransferase (n-C18:1) | 1-octadec-11-enoyl-sn-glycerol 3-phosphate + cis-octadec-11-enoyl-[acyl-carrier protein] (n-C18:1) -> acyl carrier protein + 1,2-dioctadec-11-enoyl-sn-glycerol 3-phosphate | cytosol | 2.3.1.51 | ERR1022295.contigs.RAST.CDS.588 or ERR1022295.contigs.RAST.CDS.402 | -
DASYN181: CDP-diacylglycerol synthetase (n-C18:1) | CTP + H+ + 1,2-dioctadec-11-enoyl-sn-glycerol 3-phosphate -> CDP-1,2-dioctadec-11-enoylglycerol + Diphosphate | cytosol | 2.7.7.41 | ERR1022295.contigs.RAST.CDS.1773 | -
PGSA181: Phosphatidylglycerol synthase (n-C18:1) | CDP-1,2-dioctadec-11-enoylglycerol + Glycerol 3-phosphate -> CMP + H+ + Phosphatidylglycerophosphate (dioctadec-11-enoyl, n-C18:1) | cytosol | 2.7.8.5 | ERR1022295.contigs.RAST.CDS.169 or ERR1022295.contigs.RAST.CDS.2341 or ERR1022295.contigs.RAST.CDS.1011 | -
PGPP181: phosphatidylglycerol phosphate phosphatase (n-C18:1) | H2O + Phosphatidylglycerophosphate (dioctadec-11-enoyl, n-C18:1) -> Phosphatidylglycerol (dioctadec-11-enoyl, n-C18:1) + phosphate | cytosol | 3.1.3.27 | ERR1022295.contigs.RAST.CDS.88 | -
PSSA181: Phosphatidylserine syntase (n-C18:1) | CDP-1,2-dioctadec-11-enoylglycerol + L-serine -> CMP + H+ + phosphatidylserine (dioctadec-11-enoyl, n-C18:1) | cytosol | 2.7.8.8 | ERR1022295.contigs.RAST.CDS.2782 | -
PSD181: Phosphatidylserine decarboxylase (n-C18:1) | H+ + phosphatidylserine (dioctadec-11-enoyl, n-C18:1) -> CO2 + phosphatidylethanolamine (dioctadec-11-enoyl, n-C18:1) | cytosol | 4.1.1.65 | ERR1022295.contigs.RAST.CDS.2783 | -
LPLIPAL1A181: Lysophospholipase L1 (2-acylglycerophosphotidate, n-C18:1) | 1-octadec-11-enoyl-sn-glycerol 3-phosphate + H2O -> Glycerol 3-phosphate + H+ + octadecenoate (n-C18:1) | cytosol | 3.1.1.5 | ERR1022295.contigs.RAST.CDS.322 or ERR1022295.contigs.RAST.CDS.677 | -
G3PATAI15: anteisopentadecanoyl-glycerol-3-phosphate O-acyltransferase | fa4coa,Anteiso-C15:0 CoA Anteisopentadecanoyl-CoA + Glycerol 3-phosphate + H+ -> 1-anteisopentadecanoyl-sn-glycerol 3-phosphate (12-methyl-tetradecanoyl, anteiso-C15) + CoA | cytosol | 2.3.1.15 | ERR1022295.contigs.RAST.CDS.1836 and ERR1022295.contigs.RAST.CDS.2290 | -
ACOAAGPATAI15: anteisopentadecanoyl-1-acylglycerol-3-phosphate O-acyltransferase | 1-anteisopentadecanoyl-sn-glycerol 3-phosphate (12-methyl-tetradecanoyl, anteiso-C15) + fa4coa,Anteiso-C15:0 CoA Anteisopentadecanoyl-CoA -> CoA + H+ + 1,2-dianteisopentadecanoyl-sn-glycerol 3-phosphate (12-methyl-tetradecanoyl, anteiso-C15) | cytosol | 2.3.1.51 | ERR1022295.contigs.RAST.CDS.588 or ERR1022295.contigs.RAST.CDS.402 | -
DASYNAI15: anteisopentadecanoyl-phosphatidate cytidylyltransferase | CTP + H+ + 1,2-dianteisopentadecanoyl-sn-glycerol 3-phosphate (12-methyl-tetradecanoyl, anteiso-C15) -> CDP-1,2-dianteisopentadecanoylglycerol (12-methyl-tetradecanoyl, anteiso-C15) + Diphosphate | cytosol | 2.7.7.41 | ERR1022295.contigs.RAST.CDS.1773 | -
PGSAAI15: anteisopentadecanoyl-CDPdiacylglycerolsn-glycerol-3-phosphate 3-phosphatidyltransferase | CDP-1,2-dianteisopentadecanoylglycerol (12-methyl-tetradecanoyl, anteiso-C15) + Glycerol 3-phosphate -> CMP + H+ + Phosphatidylglycerophosphate (12-methyl-tetradecanoyl, anteiso-C15) | cytosol | 2.7.8.5 | ERR1022295.contigs.RAST.CDS.1011 or ERR1022295.contigs.RAST.CDS.169 or ERR1022295.contigs.RAST.CDS.2341 | -
PGPPAI15: anteisopentadecanoyl-Phosphatidylglycerophosphate phosphohydrolase | H2O + Phosphatidylglycerophosphate (12-methyl-tetradecanoyl, anteiso-C15) -> Phosphatidylglycerol (12-methyl-tetradecanoyl, anteiso-C15) + phosphate | cytosol | 3.1.3.27 | ERR1022295.contigs.RAST.CDS.88 | -
PSSAAI15: anteisopentadecanoyl-CDPdiacylglycerol-serine O-phosphatidyltransferase | CDP-1,2-dianteisopentadecanoylglycerol (12-methyl-tetradecanoyl, anteiso-C15) + L-serine -> CMP + H+ + Phosphatidylserine (12-methyl-tetradecanoyl, anteiso-C15) | cytosol | 2.7.8.8 | ERR1022295.contigs.RAST.CDS.2782 | -
PSDAI15: anteisopentadecanoyl-phosphatidylserine decarboxylase | H+ + Phosphatidylserine (12-methyl-tetradecanoyl, anteiso-C15) -> CO2 + Phosphatidylethanolamine (12-methyl-tetradecanoyl, anteiso-C15) | cytosol | 4.1.1.65 | ERR1022295.contigs.RAST.CDS.2783 | -